A KEGG organism pathway
Organism: Cereibacter sphaeroides ATCC 17029 (Prokaryotes > Bacteria > Alphaproteobacteria > Cereibacter)
Projected from a reference pathway through KEGG orthologs, so not all of it need apply to this organism.

Reactions:
D-Glucose 1-phosphate => dTDP-glucose. dTTP + D-Glucose 1-phosphate <=> Diphosphate + dTDP-glucose (R02328, EC 2.7.7.24). Catalysed by glucose-1-phosphate thymidylyltransferase: Rsph17029_4076.
dTDP-glucose => dTDP-4-oxo-6-deoxy-D-glucose. dTDP-glucose <=> dTDP-4-oxo-6-deoxy-D-glucose + H2O (R06513, EC 4.2.1.46). Catalysed by dTDP-glucose 4,6-dehydratase: Rsph17029_4078.

The pathway described above: Acarbose and validamycin biosynthesis - Cereibacter sphaeroides ATCC 17029
KEGG pathway rsh00525
Class: Metabolism > Biosynthesis of other secondary metabolites
